One subsystem of 483.11 (emmamglass/ProbioticsAndWomensHealth), a genome-scale metabolic model of Neisseria cinerea: 5 reactions and 16 genes.
The model file names no subsystems; reactions are grouped by the subsystem or pathway that their identifiers have in BiGG, VMH, KEGG or MetaCyc, so a group may be only a fragment of its pathway.
The model names genes by KEGG entries, such as mauu:NCTC10437_03774. These are probably homologs, not this organism's own genes.

1. Hydrogen selenide:NADP+ oxidoreductase, EC 1.8.1.-, 1.8.1.9
   Selenite + 3 NADPH + 4 H+ ⇌ Selenide + 3 H2O + 3 NADP  (cytosol)
   Genes: mauu:NCTC10437_03774 or git:C6V83_10585 or ncz:NCTC10294_00627 or ipo:Ilyop_2474 or sali:L593_11230 or hdl:HALDL1_09755

2. methaneselenol:NADP+ oxidoreductase, EC 1.8.1.9
   Methylselenic acid + 2 NADPH + 3 H+ ⇌ Methaneselenol + 2 H2O + 2 NADP  (cytosol)
   Genes: mauu:NCTC10437_03774 or git:C6V83_10585 or ncz:NCTC10294_00627 or ipo:Ilyop_2474 or sali:L593_11230 or hdl:HALDL1_09755

3. ATP:selenate adenylyltransferase, EC 2.7.7.4
   Selenate + ATP ⇌ PPi + Adenylylselenate  (cytosol)
   Genes: taz:TREAZ_1731 or brk:CWS35_01960 or sen:SACE_1473 or mee:DA075_27050 or pmob:HG718_01310 or sno:Snov_3279 or kna:B0W47_02390

4. Selenocystathionine L-homocysteine-lyase (deaminating), EC 4.4.1.8
   Selenocystathionine + H2O ⇌ NH3 + Pyruvate + Selenohomocysteine  (cytosol)
   Genes: ncz:NCTC10294_00448

5. 5-methyltetrahydropteroyltri-L-glutamate:L-selenohomocysteine Se-methyltransferase, EC 2.1.1.13, 2.1.1.14
   5-Methyltetrahydropteroyltri-L-glutamate + Selenohomocysteine ⇌ Tetrahydropteroyltri-L-glutamate + Selenomethionine  (cytosol)
   Genes: daa:AKL17_2636 or ncz:NCTC10294_00869

Subsystem: Selenocompound metabolism